cannabinoid biosynthesis in an organism or community that the file does not name
Subsystem of metaCyc (sthiele/pyasp), a genome-scale metabolic model of an organism or community that the file does not name. It holds 7 reactions.
The model file names no subsystems; reactions are grouped by the subsystem or pathway that their identifiers have in BiGG, VMH, KEGG or MetaCyc, so a group may be only a fragment of its pathway.

1. RXN-7853
   olivetolic acid: C12H15O4 + geranyl diphosphate: C10H17O7P2 <-> cannabigerolic acid: C22H31O4 + diphosphate: HO7P2  (CCO-CYTOSOL)

2. RXN-7855
   cannabigerolic acid: C22H31O4 <-> cannabidiolic acid: C22H29O4 + 2 H+: H  (CCO-CYTOSOL)

3. RXN-7858
   H+: H + cannabidiolic acid: C22H29O4 <-> cannabidiol: C21H30O2 + CO2: CO2  (CCO-CYTOSOL)

4. RXN-7857
   H+: H + delta9-tetrahydrocannabinolic acid: C22H29O4 <-> delta9tetrahydrocannabinol: C21H30O2 + CO2: CO2  (CCO-CYTOSOL)

5. RXN-7859
   H+: H + cannabichromenic acid: C22H29O4 <-> cannabichromene: C21H30O2 + CO2: CO2  (CCO-CYTOSOL)

6. RXN-7854
   cannabigerolic acid: C22H31O4 + oxygen: O2 <-> delta9-tetrahydrocannabinolic acid: C22H29O4 + hydrogen peroxide: H2O2  (CCO-CYTOSOL)

7. RXN-7856
   cannabigerolic acid: C22H31O4 + oxygen: O2 <-> cannabichromenic acid: C22H29O4 + hydrogen peroxide: H2O2  (CCO-CYTOSOL)